One subsystem of GCA_000012845.1 (dienerlab/2026_strain_course), a genome-scale metabolic model of an organism or community that the file does not name: 20 reactions and 8 genes.

- NAD + L-Malate ⇌ H+ + NADH + Oxaloacetate in the cytosol. (S)-malate:NAD+ oxidoreductase (EC 1.1.1.37), encoded by CP000140_1_388.
- L-Malate ⇌ H2O + Fumarate in the cytosol. (S)-malate hydro-lyase (fumarate-forming) (EC 4.2.1.2), encoded by CP000140_1_1681 or CP000140_1_2787 or CP000140_1_592.
- Fumarate + Menaquinol 8 → Succinate + Menaquinone 8 in the cytosol. fumarate reductase (EC 1.3.5.1), encoded by CP000140_1_3053.
- ATP + CoA + Succinate ⇌ ADP + Phosphate + Succinyl-CoA in the cytosol. Succinate:CoA ligase (ADP-forming) (EC 6.2.1.5), no gene assigned.
- CO2 + H+ + Succinyl-CoA + 2 Reducedferredoxin ⇌ 2-Oxoglutarate + CoA + 2 Oxidizedferredoxin in the cytosol. 2-oxoglutarate synthase (EC 1.2.7.3), encoded by CP000140_1_2826 and CP000140_1_2827.
- Succinate + Ubiquinone-8 → Fumarate + Ubiquinol-8 in the cytosol. fumarate reductase complex (i.e. FRD, involved in anaerobic respiration, repressed in aerobic respiration) (EC 1.3.5.1), encoded by CP000140_1_3053.
- Fumarate + 2-Demethylmenaquinol 8 → Succinate + 2-Demethylmenaquinone 8 in the cytosol. fumarate reductase (EC 1.3.5.1), encoded by CP000140_1_3053.
- Succinate + Ubiquinone-6 → Fumarate + Ubiquinol-6 in the cytosol. Succinic dehydrogenase (EC 1.3.5.1), encoded by CP000140_1_3053.
- Fumarate + Menaquinol6 → Succinate + Menaquinone6 in the cytosol. fumarate reductase (EC 1.3.5.1), encoded by CP000140_1_3053.
- Fumarate [cytosol] + mql7 [extracellular space] ⇌ Succinate [cytosol] + Menaquinone 7 [extracellular space]. succinate dehydrogenase (menaquinol 7:0 proton) (EC 1.3.5.1), encoded by CP000140_1_3053.
- Fumarate [cytosol] + methymenaquinol 7 [extracellular space] → Succinate [cytosol] + methylmenaquinone 7 [extracellular space]. succinate dehydrogenase (methylmenaquinol 7: 0proton) (EC 1.3.5.1), encoded by CP000140_1_3053.
- Citrate ⇌ Isocitrate in the cytosol. citrate hydroxymutase (EC 4.2.1.3), encoded by CP000140_1_1092.
- Isocitrate ⇌ H2O + cis-Aconitate in the cytosol. isocitrate hydro-lyase (cis-aconitate-forming) (EC 4.2.1.3), encoded by CP000140_1_1092.
- Citrate ⇌ H2O + cis-Aconitate in the cytosol. citrate hydro-lyase (cis-aconitate-forming) (EC 4.2.1.3), encoded by CP000140_1_1092.
- D-threo-Isocitric acid ⇌ H2O + cis-Aconitate in the cytosol. isocitrate hydro-lyase (cis-aconitate-forming) (EC 4.2.1.3), encoded by CP000140_1_1092.
- D-erythro-Isocitric acid ⇌ H2O + cis-Aconitate in the cytosol. isocitrate hydro-lyase (cis-aconitate-forming) (EC 4.2.1.3), encoded by CP000140_1_1092.
- H+ + ATP + CoA + Itaconate ⇌ ADP + Phosphate + Itaconyl-CoA in the cytosol. Itaconate:CoA ligase (ADP-forming) (EC 6.2.1.5), no gene assigned.
- NAD + 3-(3,5-Diiodo-4-hydroxyphenyl)lactate ⇌ H+ + NADH + 3,5-Diiodo-4-hydroxyphenylpyruvate in the cytosol. 3-(3,5-Diiodo-4-hydroxyphenyl)lactate:NAD+ oxidoreductase (EC 1.1.1.37), encoded by CP000140_1_388.
- Citrate ⇌ D-threo-Isocitric acid in the cytosol. citrate hydroxymutase (EC 4.2.1.3), encoded by CP000140_1_1092.
- Citrate ⇌ D-erythro-Isocitric acid in the cytosol. citrate hydroxymutase (EC 4.2.1.3), encoded by CP000140_1_1092.

Subsystem: reductive TCA cycle II